Riboflavin metabolism in an organism or community that the file does not name
Subsystem of SRR9205995.asm1 (Gibbons-Lab/2021_microbiome_course_data), a genome-scale metabolic model of an organism or community that the file does not name. It holds 3 reactions and 5 genes.
The model file names no subsystems; reactions are grouped by the subsystem or pathway that their identifiers have in BiGG, VMH, KEGG or MetaCyc, so a group may be only a fragment of its pathway.

1. Acid phosphatase (FMN), EC 3.1.3.102, 3.1.3.2
   FMN C17H19N4O9P + H2O -> Phosphate + Riboflavin C17H20N4O6  (cytosol)
   Genes: k141_38_177 or k141_9_165

2. GTP cyclohydrolase II
   GTP + 3 H2O -> 2 5 Diamino 6 hydroxy 4 5 phosphoribosylamino pyrimidine + Formate + 2 H+ + Diphosphate  (cytosol)
   Genes: k141_33_173

3. Diaminohydroxyphosphoribosylaminopyrimidine deaminase
   2 5 Diamino 6 hydroxy 4 5 phosphoribosylamino pyrimidine + H2O + H+ -> 5-Amino-6-(5'-phosphoribosylamino)uracil + Ammonium  (cytosol)
   Genes: k141_20_56 or k141_9_244